One subsystem of 1196177.3 (emmamglass/PATHGENN), a genome-scale metabolic model of Listeria monocytogenes serotype 1/2a str. 95-0093: 8 reactions and 10 genes.
The model file names no subsystems; reactions are grouped by the subsystem or pathway that their identifiers have in BiGG, VMH, KEGG or MetaCyc, so a group may be only a fragment of its pathway.
The model names genes by KEGG entries, such as src:M271_39285. These are probably homologs, not this organism's own genes.

reaction | equation | compartment | EC | gene rule | PMID
Ribulose Phosphate 3 Epimerase | L-ribulose-5-phosphate <=> L-Xylulose 5-phosphate | cytosol | 5.-.-.-, 5.1.3.1, 5.1.3.22 | src:M271_39285 | -
2,3-cis-polyol(DPN) dehydrogenase (C3-5) | Xylitol + NAD <=> D-Lyxulose + NADH + H+ | cytosol | 1.1.1.9 | lmn:LM5578_0529 or lmn:LM5578_0196 or lmo:lmo2663 | -
CTP:D-ribitol-5-phosphate cytidylyltransferase | Ribitol 5-phosphate + CTP <=> CDP-ribitol + PPi | cytosol | 2.7.7.40 | lmo:lmo1086 | -
Atp:L-Xylulose 1-Phosphotransferase | L-Lyxulose + ATP <=> ADP + H+ + L-Xylulose 1-phosphate | cytosol | 2.7.1.5 | lmn:LM5578_0009 | -
L-Xylulose 1-Phosphate Glycolaldehyde-Lyase (Glycerone-Phosphate-Forming) | L-Xylulose 1-phosphate <=> Glycolaldehyde + Glycerone-phosphate | cytosol | 4.1.2.19 | lmn:LM5578_0011 | -
D-xylose:NADP+ 1-oxidoreductase | beta-D-Xylose + NADP <=> D-Xylonolactone + NADPH + H+ | cytosol | 1.1.1.179 | ppeo:ABE82_04575 | -
D-Ribitol-5-phosphate:NADP+ 2-oxidoreductase | NADP + Ribitol 5-phosphate <=> NADPH + H+ + D-Ribulose5-phosphate | cytosol | 1.1.1.137, 1.1.1.405 | lmo:lmo1087 | -
GALU | UTP + Glucose-1-phosphate <=> PPi + UDP-glucose | cytosol | 2.7.7.9 | lmo:lmo1078 | -

Genes: src:M271_39285, lmn:LM5578_0529, lmn:LM5578_0196, lmo:lmo2663, lmn:LM5578_0011, lmo:lmo1086, lmn:LM5578_0009, ppeo:ABE82_04575, lmo:lmo1087, lmo:lmo1078

Subsystem: Pentose and glucuronate interconversions